# Glycolysis / Gluconeogenesis - Halomonas sp. A3H3
KEGG pathway haah00010
Organism: Halomonas sp. A3H3 (Prokaryotes > Bacteria > other Gammaproteobacteria > Halomonas)
Projected from a reference pathway through KEGG orthologs, so not all of it need apply to this organism.
Only part of this genome's gene assignments is listed here.
Class: Metabolism > Carbohydrate metabolism

Glycolysis is the process of converting glucose into pyruvate and generating small amounts of ATP (energy) and NADH (reducing power). It is a central pathway that produces important precursor metabolites: six-carbon compounds of glucose-6P and fructose-6P and three-carbon compounds of glycerone-P, glyceraldehyde-3P, glycerate-3P, phosphoenolpyruvate, and pyruvate. Acetyl-CoA, another important precursor metabolite, is produced by oxidative decarboxylation of pyruvate. When the enzyme genes of this pathway are examined in completely sequenced genomes, the reaction steps of three-carbon compounds from glycerone-P to pyruvate form a conserved core module, which is found in almost all organisms and which sometimes contains operon structures in bacterial genomes. Gluconeogenesis is a synthesis pathway of glucose from noncarbohydrate precursors. It is essentially a reversal of glycolysis with minor variations of alternative paths.

Glycolysis (Embden-Meyerhof pathway), glucose => pyruvate (module M00001, complete in this genome)
Step 1: alpha-D-Glucose => alpha-D-Glucose 6-phosphate. ATP + alpha-D-Glucose <=> ADP + alpha-D-Glucose 6-phosphate (R01786, EC 2.7.1.2). Catalysed by glucokinase: glk (HALA3H3_800110).
Step 2: alpha-D-Glucose 6-phosphate <=> D-Fructose 6-phosphate (R13199, EC 5.3.1.9). Catalysed by glucose-6-phosphate isomerase: pgi (HALA3H3_800071), pgi (HALA3H3_960014).
Step 3: D-Fructose 6-phosphate => D-Fructose 1,6-bisphosphate. ATP + D-Fructose 6-phosphate <=> ADP + D-Fructose 1,6-bisphosphate (R00756, EC 2.7.1.11). Catalysed by ATP-dependent phosphofructokinase / diphosphate-dependent phosphofructokinase: HALA3H3_900025.
Step 4: D-Fructose 1,6-bisphosphate <=> Glycerone phosphate + D-Glyceraldehyde 3-phosphate (R01068, EC 4.1.2.13). Catalysed by fructose-bisphosphate aldolase, class II: fba (HALA3H3_350021); fructose-bisphosphate aldolase, class I: fbaB (HALA3H3_490107).
Step 5: Glycerone phosphate <=> D-Glyceraldehyde 3-phosphate. D-Glyceraldehyde 3-phosphate <=> Glycerone phosphate (R01015, EC 5.3.1.1). Catalysed by triosephosphate isomerase (TIM): tpiA (HALA3H3_310029).
Step 6: D-Glyceraldehyde 3-phosphate <=> 3-Phospho-D-glyceroyl phosphate. D-Glyceraldehyde 3-phosphate + Orthophosphate + NAD+ <=> 3-Phospho-D-glyceroyl phosphate + NADH + H+ (R01061, EC 1.2.1.12). Catalysed by glyceraldehyde 3-phosphate dehydrogenase (phosphorylating): epd (HALA3H3_800078), HALA3H3_830039.
Step 7: 3-Phospho-D-glyceroyl phosphate <=> 3-Phospho-D-glycerate. ATP + 3-Phospho-D-glycerate <=> ADP + 3-Phospho-D-glyceroyl phosphate (R01512, EC 2.7.2.3). Catalysed by phosphoglycerate kinase: pgk (HALA3H3_350020).
Step 8: 3-Phospho-D-glycerate <=> 2-Phospho-D-glycerate. 2-Phospho-D-glycerate <=> 3-Phospho-D-glycerate (R01518, EC 5.4.2.11, 5.4.2.12). Catalysed by 2,3-bisphosphoglycerate-dependent phosphoglycerate mutase: HALA3H3_960083; 2,3-bisphosphoglycerate-independent phosphoglycerate mutase: gpmI (HALA3H3_360011).
Step 9: 2-Phospho-D-glycerate <=> Phosphoenolpyruvate. 2-Phospho-D-glycerate <=> Phosphoenolpyruvate + H2O (R00658, EC 4.2.1.11). Catalysed by enolase 1/2/3: eno (HALA3H3_180050).
Step 10: Phosphoenolpyruvate => Pyruvate. ATP + Pyruvate <=> ADP + Phosphoenolpyruvate (R00200, EC 2.7.1.40). Catalysed by pyruvate kinase: pykA (HALA3H3_650003), pykA (HALA3H3_800077).

Pyruvate oxidation, pyruvate => acetyl-CoA (module M00307, complete in this genome)
Step 1: Pyruvate + Thiamin diphosphate => 2-(alpha-Hydroxyethyl)thiamine diphosphate. Pyruvate + Thiamin diphosphate <=> 2-(alpha-Hydroxyethyl)thiamine diphosphate + CO2 (R00014, EC 1.2.4.1). Catalysed by pyruvate dehydrogenase E1 component: aceE (HALA3H3_590084).
Step 2: 2-(alpha-Hydroxyethyl)thiamine diphosphate + Enzyme N6-(lipoyl)lysine <=> [Dihydrolipoyllysine-residue acetyltransferase] S-acetyldihydrolipoyllysine + Thiamin diphosphate (R03270, EC 1.2.4.1). Catalysed by pyruvate dehydrogenase E1 component: aceE.
Step 3: [Dihydrolipoyllysine-residue acetyltransferase] S-acetyldihydrolipoyllysine <=> Acetyl-CoA + Enzyme N6-(dihydrolipoyl)lysine. Acetyl-CoA + Enzyme N6-(dihydrolipoyl)lysine <=> CoA + [Dihydrolipoyllysine-residue acetyltransferase] S-acetyldihydrolipoyllysine (R02569, EC 2.3.1.12). Catalysed by pyruvate dehydrogenase E2 component (dihydrolipoyllysine-residue acetyltransferase): HALA3H3_590085.
Alternative to steps 1-3: Pyruvate => Acetyl-CoA. Pyruvate + CoA + NAD+ <=> Acetyl-CoA + CO2 + NADH + H+ (R00209, EC 1.2.1.104). Catalysed by pyruvate dehydrogenase E1 component: aceE; dihydrolipoyl dehydrogenase: lpdG (HALA3H3_30107), HALA3H3_880012; pyruvate dehydrogenase E2 component (dihydrolipoyllysine-residue acetyltransferase): HALA3H3_590085.
Step 4: Enzyme N6-(dihydrolipoyl)lysine <=> Enzyme N6-(lipoyl)lysine. Enzyme N6-(dihydrolipoyl)lysine + NAD+ <=> Enzyme N6-(lipoyl)lysine + NADH + H+ (R07618, EC 1.8.1.4). Catalysed by dihydrolipoyl dehydrogenase: lpdG, HALA3H3_880012.

Further reactions
Oxaloacetate => Phosphoenolpyruvate. ATP + Oxaloacetate <=> ADP + Phosphoenolpyruvate + CO2 (R00341, EC 4.1.1.49). Catalysed by phosphoenolpyruvate carboxykinase (ATP): pckA (HALA3H3_1000050).
alpha-D-Glucose <=> beta-D-Glucose (R01602, EC 5.1.3.3). Catalysed by aldose 1-epimerase: mro (HALA3H3_530002).
beta-D-Glucose => beta-D-Glucose 6-phosphate. ATP + beta-D-Glucose <=> ADP + beta-D-Glucose 6-phosphate (R01600, EC 2.7.1.2). Catalysed by glucokinase: glk.
alpha-D-Glucose 6-phosphate <=> beta-D-Glucose 6-phosphate (R02739, EC 5.3.1.9). Catalysed by glucose-6-phosphate isomerase: pgi.
alpha-D-Glucose 6-phosphate <=> beta-D-Fructose 6-phosphate (R02740, EC 5.3.1.9). Catalysed by glucose-6-phosphate isomerase: pgi.
D-Fructose 6-phosphate <=> D-Fructose 1,6-bisphosphate. Diphosphate + D-Fructose 6-phosphate <=> Orthophosphate + D-Fructose 1,6-bisphosphate (R00764, EC 2.7.1.90). Catalysed by ATP-dependent phosphofructokinase / diphosphate-dependent phosphofructokinase: HALA3H3_900025.
Pyruvate <=> Phosphoenolpyruvate. ATP + Pyruvate + H2O <=> AMP + Phosphoenolpyruvate + Orthophosphate (R00199, EC 2.7.9.2). Catalysed by pyruvate, water dikinase: ppsA (HALA3H3_830146).
Acetate => Acetyl-CoA. ATP + Acetate + CoA <=> AMP + Diphosphate + Acetyl-CoA (R00235, EC 6.2.1.1). Catalysed by acetyl-CoA synthetase: acsA (HALA3H3_590092), HALA3H3_790144.
Acetaldehyde <=> Acetate. Acetaldehyde + NADP+ + H2O <=> Acetate + NADPH + H+ (R00711, EC 1.2.1.-). Catalysed by aldehyde dehydrogenase: aldA (HALA3H3_650034).
Ethanol <=> Acetaldehyde. Ethanol + NADP+ <=> Acetaldehyde + NADPH + H+ (R00746, EC 1.1.1.2). Catalysed by alcohol dehydrogenase (NADP+): yahK (HALA3H3_710039).
Ethanol <=> Acetaldehyde. Ethanol + NAD+ <=> Acetaldehyde + NADH + H+ (R00754, EC 1.1.1.1). Catalysed by alcohol dehydrogenase: HALA3H3_360111; S-(hydroxymethyl)glutathione dehydrogenase / alcohol dehydrogenase: frmA (HALA3H3_690006); alcohol dehydrogenase, propanol-preferring: adhA (HALA3H3_650035).
D-Glucose 1-phosphate <=> alpha-D-Glucose 6-phosphate (R00959, EC 5.4.2.2). Catalysed by phosphoglucomutase: pgm (HALA3H3_970027); phosphomannomutase / phosphoglucomutase: algC (HALA3H3_210138).

Modules complete in this genome
Glycolysis, core module involving three-carbon compounds (M00002)
Glycolysis (Embden-Meyerhof pathway), glucose => pyruvate (M00001)
Pyruvate oxidation, pyruvate => acetyl-CoA (M00307)
